A KEGG organism pathway
Organism: Synechococcus sp. WH 7803 (Prokaryotes > Bacteria > Cyanobacteriota > Synechococcus)
Projected from a reference pathway through KEGG orthologs, so not all of it need apply to this organism.

Reactions:
  beta-Alanine => Pantothenate. ATP + (R)-Pantoate + beta-Alanine <=> AMP + Diphosphate + Pantothenate (R02473, EC 6.3.2.1). Catalysed by pantoate ligase / CMP/dCMP kinase: SynWH7803_0474.
  3-Aminopropanal => beta-Alanine. 3-Aminopropanal + NAD+ + H2O <=> beta-Alanine + NADH + H+ (R00904, EC 1.2.1.3). Catalysed by aldehyde dehydrogenase (NAD+): SynWH7803_0544.
  4-Aminobutyraldehyde => 4-Aminobutanoate. 4-Aminobutyraldehyde + NAD+ + H2O <=> 4-Aminobutanoate + NADH + H+ (R02549, EC 1.2.1.3). Catalysed by aldehyde dehydrogenase (NAD+): SynWH7803_0544.

Name of this pathway: beta-Alanine metabolism - Synechococcus sp. WH 7803
KEGG pathway syx00410
Class: Metabolism > Metabolism of other amino acids
